One subsystem of BiGGr 42897_100, a genome-scale metabolic model of Shigella flexneri 2a (genome 42897.100): 208 reactions and 159 genes.
The model file names no subsystems; reactions are grouped by the subsystem or pathway that their identifiers have in BiGG, VMH, KEGG or MetaCyc, so a group may be only a fragment of its pathway.

1. phosphopentomutase, EC 5.4.2, 5.4.2.2, 5.4.2.7
   alpha-D-ribose 1-phosphate(2-) <-> D-ribofuranose 5-phosphate(2-)  (cytosol)
   Genes: FHLAOEJC_04353

2. ribose 5-phosphate phosphatase
   H2O + D-ribofuranose 5-phosphate(2-) -> phosphate + D-ribofuranose  (cytosol)
   Genes: FHLAOEJC_03492 or FHLAOEJC_01206 or FHLAOEJC_03719 or FHLAOEJC_01588 or FHLAOEJC_00006

3. ribokinase, EC 2.7.1.15
   ATP(4-) + D-ribofuranose -> ADP(3-) + hydron + D-ribofuranose 5-phosphate(2-)  (cytosol)
   Genes: FHLAOEJC_00084

4. Propionate kinase, EC 2.7.2.15
   ADP(3-) + propanoyl phosphate(2-) <-> ATP(4-) + propionate  (cytosol)
   Genes: FHLAOEJC_00732

5. xylulokinase, EC 2.7.1.17
   ATP(4-) + D-xylulose -> ADP(3-) + hydron + D-xylulose 5-phosphate(2-)  (cytosol)
   Genes: FHLAOEJC_04275 or FHLAOEJC_00259

6. galactokinase, EC 2.7.1.6
   ATP(4-) + alpha-D-galactose <-> ADP(3-) + alpha-D-galactose 1-phosphate(2-) + hydron  (cytosol)
   Genes: FHLAOEJC_03637

7. UDPglucose--hexose-1-phosphate uridylyltransferase, EC 2.7.7.12
   alpha-D-galactose 1-phosphate(2-) + UDP-alpha-D-glucose(2-) <-> D-glucopyranose 1-phosphate(2-) + UDP-alpha-D-galactose(2-)  (cytosol)
   Genes: FHLAOEJC_03636

8. phosphoglucomutase, EC 5.4.2.2, 5.4.2.5, 5.4.2.8
   D-glucopyranose 1-phosphate(2-) <-> D-glucopyranose 6-phosphate(2-)  (cytosol)
   Genes: FHLAOEJC_01206 or FHLAOEJC_03705 or FHLAOEJC_02781

9. Fructoselysine phosphate deglycase
   fructoselysine 6-phosphate(1-) + H2O <-> D-glucopyranose 6-phosphate(2-) + L-lysinium(1+)  (cytosol)
   Genes: FHLAOEJC_00483

10. alpha,alpha-trehalose-phosphate synthase (UDP-forming), EC 2.4.1.15
   D-glucopyranose 6-phosphate(2-) + UDP-alpha-D-glucose(2-) -> hydron + alpha,alpha-trehalose 6-phosphate(2-) + UDP(3-)  (cytosol)
   Genes: GAP

11. Cinnamate dioxygenase, EC 1.14.12.19
   trans-cinnamate + hydron + NADH(2-) + dioxygen -> (E)-3-[(5S,6R)-5,6-dihydroxycyclohexa-1,3-dienyl]acrylate + NAD(1-)  (cytosol)
   Genes: FHLAOEJC_01345 and FHLAOEJC_01350 and FHLAOEJC_01348 and FHLAOEJC_01349

12. 2,3-dihydroxycinnamate dehydrogenase, EC 1.3.1.87
   (E)-3-[(5S,6R)-5,6-dihydroxycyclohexa-1,3-dienyl]acrylate + NAD(1-) -> trans-caffeate + hydron + NADH(2-)  (cytosol)
   Genes: FHLAOEJC_01347

13. 2,3-dihydroxycinnamate 1,2-dioxygenase, EC 1.13.11.16
   trans-caffeate + dioxygen -> hydron + 2-hydroxy-6-oxonona-2,4,7-trienedioate  (cytosol)
   Genes: GAP

14. lacaldehyde reductase (S-propane-1,2-diol forming), EC 1.1.1.77
   hydron + (S)-lactaldehyde + NADH(2-) <-> (S)-propane-1,2-diol + NAD(1-)  (cytosol)
   Genes: FHLAOEJC_01099

15. aldehyde dehydrogenase (butanal, NAD)
   butanal + H2O + NAD(1-) -> butyrate + 2 hydron + NADH(2-)  (cytosol)

16. Acetyl-CoA:butyrate-CoA transferase, EC 2.8.3.8
   acetyl-CoA(4-) + butyrate -> acetate + butyryl-CoA(4-)  (cytosol)
   Genes: GAP

17. alcohol dehydrogenase (glycerol), EC 1.1.1.21, 1.1.1.72
   D-glyceraldehyde + hydron + NADH(2-) <-> glycerol + NAD(1-)  (cytosol)
   Genes: FHLAOEJC_02296 or FHLAOEJC_02873

18. glycerol kinase, EC 2.7.1.30
   ATP(4-) + glycerol -> ADP(3-) + sn-glycerol 3-phosphate(2-) + hydron  (cytosol)
   Genes: FHLAOEJC_04806

19. glycerol-3-phosphatase, EC 3.1.3.2, 3.1.3.21
   sn-glycerol 3-phosphate(2-) + H2O -> glycerol + phosphate  (cytosol)
   Genes: FHLAOEJC_03492 or FHLAOEJC_03719

20. Glycerol dehydrogenase, EC 1.1.1.6
   glycerol + NAD(1-) -> dihydroxyacetone + hydron + NADH(2-)  (cytosol)
   Genes: FHLAOEJC_04785

21. Dihydroxyacetone phosphotransferase, EC 2.7.1.121
   dihydroxyacetone + phosphonatoenolpyruvate -> glycerone phosphate(2-) + pyruvate  (cytosol)
   Genes: FHLAOEJC_02912 and FHLAOEJC_02914 and FHLAOEJC_01474 and FHLAOEJC_01475 and FHLAOEJC_02913

22. Rhamnulose-1-phosphate aldolase, EC 4.1.2.19
   L-rhamnulose 1-phosphate(2-) <-> glycerone phosphate(2-) + (S)-lactaldehyde  (cytosol)
   Genes: FHLAOEJC_04833

23. Tagatose-bisphosphate aldolase, EC 4.1.2.40
   D-tagatofuranose 1,6-bisphosphate(4-) <-> glycerone phosphate(2-) + glyceraldehyde 3-phosphate(2-)  (cytosol)
   Genes: FHLAOEJC_01820 and FHLAOEJC_01819

24. glycerol-3-phosphate dehydrogenase (NADP), EC 1.1.1.94
   sn-glycerol 3-phosphate(2-) + NADP(3-) <-> glycerone phosphate(2-) + hydron + NADPH(4-)  (cytosol)
   Genes: FHLAOEJC_00217

25. L-fuculose 1-phosphate aldolase, EC 4.1.2.17
   L-fuculose 1-phosphate(2-) <-> glycerone phosphate(2-) + (S)-lactaldehyde  (cytosol)
   Genes: FHLAOEJC_01098

26. alkaline phosphatase, EC 3.1.3, 3.1.3.1, 3.1.3.2
   glycerone phosphate(2-) + H2O -> dihydroxyacetone + phosphate  (cytosol)
   Genes: FHLAOEJC_01206

27. lactaldehyde dehydrogenase, EC 1.2.1.22
   H2O + (S)-lactaldehyde + NAD(1-) -> 2 hydron + (S)-lactate + NADH(2-)  (cytosol)
   Genes: FHLAOEJC_02241

28. sorbitol-6-phosphate dehydrogenase, EC 1.1.1.140
   NAD(1-) + D-glucitol 6-phosphate(2-) <-> beta-D-fructofuranose 6-phosphate(2-) + hydron + NADH(2-)  (cytosol)
   Genes: FHLAOEJC_01191

29. mannose-6-phosphate isomerase, EC 5.3.1.8
   alpha-D-mannose 6-phosphate(2-) <-> beta-D-fructofuranose 6-phosphate(2-)  (cytosol)
   Genes: FHLAOEJC_02413

30. mannitol-1-phosphate 5-dehydrogenase, EC 1.1.1.17
   D-mannitol 1-phosphate(2-) + NAD(1-) <-> beta-D-fructofuranose 6-phosphate(2-) + hydron + NADH(2-)  (cytosol)
   Genes: FHLAOEJC_00230

31. D-fructose 6-phosphate phosphatase
   beta-D-fructofuranose 6-phosphate(2-) + H2O -> beta-D-fructofuranose + phosphate  (cytosol)
   Genes: FHLAOEJC_03492 or FHLAOEJC_00006 or FHLAOEJC_01206 or FHLAOEJC_01588 or FHLAOEJC_00161

32. xylose isomerase, EC 5.3.1.5
   D-glucopyranose <-> beta-D-fructofuranose  (cytosol)
   Genes: FHLAOEJC_00257

33. hexokinase (D-fructose:ATP), EC 2.7.1.1, 2.7.1.4
   ATP(4-) + beta-D-fructofuranose -> ADP(3-) + beta-D-fructofuranose 6-phosphate(2-) + hydron  (cytosol)
   Genes: FHLAOEJC_03987

34. Allulose 6-phosphate epimerase, EC 5.1.3, 5.1.3.-
   D-psicose 6-phosphate(2-) <-> beta-D-fructofuranose 6-phosphate(2-)  (cytosol)
   Genes: GAP

35. Galactitol-1-phosphate dehydrogenase, EC 1.1.1.251, 1.1.1.
   galactitol 1-phosphate(2-) + NAD(1-) <-> hydron + NADH(2-) + D-tagatopyranose 1-phosphate(2-)  (cytosol)
   Genes: FHLAOEJC_01825

36. Mannonate oxidoreductase, EC 1.1.1.57
   D-mannonate + NAD(1-) <-> D-fructofuranuronate + hydron + NADH(2-)  (cytosol)
   Genes: FHLAOEJC_02507

37. glucuronate isomerase (D-glucuronate), EC 5.3.1.12
   D-glucopyranuronate <-> D-fructofuranuronate  (cytosol)
   Genes: FHLAOEJC_00755

38. tagaturonate reductase, EC 1.1.1.58
   D-altronate + NAD(1-) <-> hydron + NADH(2-) + D-tagaturonate  (cytosol)
   Genes: FHLAOEJC_02484

39. 2-dehydro-L-gulonate reductase (NADH)
   2-dehydro-L-idonate + hydron + NADH(2-) -> L-idonate + NAD(1-)  (cytosol)
   Genes: FHLAOEJC_00282

40. L-idonate 5-dehydrogenase, EC 1.1.1.264, 1.1.1.366
   5-dehydro-D-gluconate + hydron + NADH(2-) <-> L-idonate + NAD(1-)  (cytosol)
   Genes: GAP

41. 2,3-dihydroxyphenylpropionate dehydrogenase, EC 1.3.1.87
   3-(cis-5,6-dihydroxycyclohexa-1,3-dienyl)propanoate + NAD(1-) -> 3-(2,3-dihydroxyphenyl)propanoate + hydron + NADH(2-)  (cytosol)
   Genes: FHLAOEJC_01347

42. 2,3-dihydroxypheylpropionate 1,2-dioxygenase, EC 1.13.11.16
   3-(2,3-dihydroxyphenyl)propanoate + dioxygen -> hydron + 2-hydroxy-6-oxonona-2,4-dienedioate  (cytosol)
   Genes: GAP

43. 2,5-diketo-D-gluconate reductase (NADPH), EC 1.1.1, 1.1.1.215
   2,5-didehydro-D-gluconate + hydron + NADPH(4-) -> 5-dehydro-D-gluconate + NADP(3-)  (cytosol)
   Genes: FHLAOEJC_00282

44. 5-keto-D-gluconate 5-reductase
   D-gluconate + NAD(1-) <-> 5-dehydro-D-gluconate + hydron + NADH(2-)  (cytosol)
   Genes: FHLAOEJC_01056

45. L-indonate 5-dehydrogenase (NADP), EC 1.1.1.264
   5-dehydro-D-gluconate + hydron + NADPH(4-) -> L-idonate + NADP(3-)  (cytosol)
   Genes: GAP

46. aldehyde dehydrogenase (acetaldehyde, NADP), EC 1.2.1.-, 1.2.1.4, 1.2.1.5
   acetaldehyde + H2O + NADP(3-) -> acetate + 2 hydron + NADPH(4-)  (cytosol)
   Genes: FHLAOEJC_00238 or FHLAOEJC_00839 or FHLAOEJC_00845 or FHLAOEJC_03877 or FHLAOEJC_04552

47. 2-dehydro-L-gulonate reductase (NADPH)
   2-dehydro-L-idonate + hydron + NADPH(4-) -> L-idonate + NADP(3-)  (cytosol)
   Genes: FHLAOEJC_00282

48. gamma-glutamyl-gamma aminobutyric acid dehydrogenase, EC 1.2.1.-
   gamma-glutamyl-gamma-aminobutyraldehyde + H2O + NADP(3-) <-> 4-(L-gamma-glutamylamino)butanoate + 2 hydron + NADPH(4-)  (cytosol)
   Genes: FHLAOEJC_02804

49. gamma-glutamyl-gamma-aminobutyric acid hydrolase, EC 3.5.1.94
   4-(L-gamma-glutamylamino)butanoate + H2O -> gamma-aminobutyric acid + L-glutamate(1-)  (cytosol)
   Genes: FHLAOEJC_02806

50. gamma glutamyl putrescine synthase, EC 6.3.1.11
   ATP(4-) + L-glutamate(1-) + 1,4-butanediammonium -> ADP(3-) + gamma-L-glutamylputrescinium(1+) + hydron + phosphate  (cytosol)
   Genes: FHLAOEJC_02807

51. gamma glutamyl putrescine oxidase
   gamma-L-glutamylputrescinium(1+) + H2O + dioxygen -> gamma-glutamyl-gamma-aminobutyraldehyde + hydrogen peroxide + ammonium  (cytosol)
   Genes: FHLAOEJC_02803

52. Hydroxypyruvate reductase (NADPH), EC 1.1.1, 1.1.1.79, 1.1.1.81
   hydron + 3-hydroxypyruvate + NADPH(4-) -> D-glycerate + NADP(3-)  (cytosol)
   Genes: FHLAOEJC_03114 or FHLAOEJC_00282

53. aldehyde dehydrogenase (propanal, NADP)
   H2O + NADP(3-) + propanal -> 2 hydron + NADPH(4-) + propionate  (cytosol)
   Genes: FHLAOEJC_00238 or FHLAOEJC_04552 or FHLAOEJC_00839

54. 3-keto-L-gulonate 6-phosphate decarboxylase, EC 4.1.1.85
   3-dehydro-L-gulonate 6-phosphate + hydron -> CO2 + L-xylulose 5-phosphate(2-)  (cytosol)
   Genes: FHLAOEJC_04421

55. L-xylulose 5-phosphate 3-epimerase, EC 5.-.-.-, 5.1.3.22
   L-xylulose 5-phosphate(2-) -> L-ribulose 5-phosphate(2-)  (cytosol)
   Genes: FHLAOEJC_04420

56. L-ribulose-phosphate 4-epimerase, EC 5.1.3.4
   L-ribulose 5-phosphate(2-) <-> D-xylulose 5-phosphate(2-)  (cytosol)
   Genes: FHLAOEJC_04277 or FHLAOEJC_04419

57. 2,3 dioxo-L-gulonate reductase, EC 1.1.1.130
   2,3-diketogulonate + hydron + NADH(2-) -> 3-dehydro-L-gulonate + NAD(1-)  (cytosol)
   Genes: FHLAOEJC_00246

58. 3-keto-L-gulonate kinase, EC 2.7.1.53
   3-dehydro-L-gulonate + ATP(4-) -> 3-dehydro-L-gulonate 6-phosphate + ADP(3-) + hydron  (cytosol)
   Genes: GAP

59. 2,5-diketo-D-gluconate reductase
   2,5-didehydro-D-gluconate + hydron + NADPH(4-) -> 2-dehydro-L-idonate + NADP(3-)  (cytosol)
   Genes: FHLAOEJC_00838 or FHLAOEJC_04134

60. 2-Dehydro-L-gulonate reductase to gluconate (NADH)
   2-dehydro-L-idonate + hydron + NADH(2-) -> D-gluconate + NAD(1-)  (cytosol)
   Genes: FHLAOEJC_00282

61. L-galactonate oxidoreductase, EC 1.1.1.
   L-galactonate + NAD(1-) -> hydron + NADH(2-) + D-tagaturonate  (cytosol)
   Genes: FHLAOEJC_04382

62. Hydroxypyruvate reductase (NADH), EC 1.1.1.26, 1.1.1.29, 1.1.1.81
   hydron + 3-hydroxypyruvate + NADH(2-) -> D-glycerate + NAD(1-)  (cytosol)
   Genes: FHLAOEJC_03114 or FHLAOEJC_00282

63. 7-?-hydroxysteroid dehydrogenase
   Cholate c + NAD(1-) -> 3alpha,12alpha-dihydroxy-7-oxo-5beta-cholanate + hydron + NADH(2-)  (cytosol)
   Genes: FHLAOEJC_02404

64. Phenylpropanoate Dioxygenase, EC 1.14.12.19
   hydron + NADH(2-) + dioxygen + 3-phenylpropionate -> 3-(cis-5,6-dihydroxycyclohexa-1,3-dienyl)propanoate + NAD(1-)  (cytosol)
   Genes: FHLAOEJC_01345 and FHLAOEJC_01350 and FHLAOEJC_01348 and FHLAOEJC_01349

65. 3-Hydroxypropanal Dehydrogenase
   3-hydroxypropanal + H2O + NAD(1-) -> 3-hydroxypropionate + 2 hydron + NADH(2-)  (cytosol)
   Genes: FHLAOEJC_02804

66. Methylmalonyl-CoA decarboxylase, EC 4.1.1.41, 4.1.1.9
   hydron + (S)-methylmalonyl-CoA(5-) -> CO2 + propionyl-CoA(4-)  (cytosol)
   Genes: FHLAOEJC_00995

67. Propanoyl-CoA: succinate CoA-transferase, EC 2.8.3.1
   propionyl-CoA(4-) + succinate(2-) -> propionate + succinyl-CoA(5-)  (cytosol)
   Genes: FHLAOEJC_00994

68. acetate-CoA ligase (ADP-forming), EC 6.2.1.13
   ATP(4-) + coenzyme A(4-) + propionate -> ADP(3-) + phosphate + propionyl-CoA(4-)  (cytosol)
   Genes: FHLAOEJC_04652

69. Phosphate acetyltransferase, EC 2.3.1.222, 2.3.1.8
   phosphate + propionyl-CoA(4-) -> coenzyme A(4-) + propanoyl phosphate(2-)  (cytosol)
   Genes: FHLAOEJC_01584

70. maltose O-acetyltransferase, EC 2.3.1.79
   acetyl-CoA(4-) + maltose <-> 1-O-acetylmaltose + coenzyme A(4-)  (cytosol)
   Genes: FHLAOEJC_03912

71. D-glucose O-acetyltransferase, EC 2.3.1.79
   acetyl-CoA(4-) + D-glucopyranose <-> 6-O-acetyl-beta-D-glucose + coenzyme A(4-)  (cytosol)
   Genes: FHLAOEJC_03912

72. 2-Oxobutanoate formate lyase, EC 2.3.1, 2.3.1.54
   2-oxobutanoate + coenzyme A(4-) -> formate + propionyl-CoA(4-)  (cytosol)
   Genes: (FHLAOEJC_03339 and FHLAOEJC_03338 and FHLAOEJC_01290) or (FHLAOEJC_03339 and FHLAOEJC_03338) or (FHLAOEJC_03339 and FHLAOEJC_00733)

73. Formyl-CoA Transferase, EC 2.8.3.16
   formyl-CoA(4-) + oxalate(2-) <-> formate + oxalyl-CoA(5-)  (cytosol)
   Genes: FHLAOEJC_01513

74. Oxalyl-CoA decarboxylase, EC 4.1.1.8
   hydron + oxalyl-CoA(5-) -> CO2 + formyl-CoA(4-)  (cytosol)
   Genes: FHLAOEJC_01514

75. acrylyl-CoA reductase, EC 1.3.1.-, 1.3.1.84
   NADP(3-) + propionyl-CoA(4-) <-> hydron + NADPH(4-) + acryloyl-CoA(4-)  (cytosol)
   Genes: FHLAOEJC_00589

76. 2,5-diketo-D-gluconate reductase (NADH)
   2,5-didehydro-D-gluconate + hydron + NADH(2-) -> 5-dehydro-D-gluconate + NAD(1-)  (cytosol)
   Genes: FHLAOEJC_00282

77. 5-dehydro-D-gluconate reductase, EC 1.1.1, 1.1.1.69
   5-dehydro-D-gluconate + hydron + NADPH(4-) -> D-gluconate + NADP(3-)  (cytosol)
   Genes: GAP

78. 1,3-propanediol dehydrogenase
   3-hydroxypropanal + hydron + NADPH(4-) <-> propane-1,3-diol + NADP(3-)  (cytosol)
   Genes: FHLAOEJC_00839

79. oxepin-CoA hydrolase/ 3-oxo-5,6-dehydrosuberyl-CoA semialdehyde dehydrogenase (NADP+)
   2-oxepin-2(3H)-ylideneacetyl-CoA(4-) + 2 H2O + NADP(3-) -> 3-oxo-5,6-dehydrosuberyl-CoA(5-) + 2 hydron + NADPH(4-)  (cytosol)
   Genes: GAP

80. 3-oxo-5,6-dehydrosuberyl-CoA thiolase, EC 2.3.1.223
   3-oxo-5,6-dehydrosuberyl-CoA(5-) + coenzyme A(4-) -> 2,3-didehydroadipoyl-CoA(5-) + acetyl-CoA(4-)  (cytosol)
   Genes: GAP

81. 2,3-dehydroadipyl-CoA hydratase, EC 4.2.1.17
   2,3-didehydroadipoyl-CoA(5-) + H2O <-> (3S)-hydroxyadipyl-CoA(5-)  (cytosol)
   Genes: GAP

82. 3-hydroxyadipyl-CoA dehydrogenase (NAD+), EC 1.1.1.157, 1.1.1.35
   (3S)-hydroxyadipyl-CoA(5-) + NAD(1-) <-> hydron + NADH(2-) + 3-oxoadipyl-CoA(5-)  (cytosol)
   Genes: GAP

83. 2-Dehydro-L-gulonate reductase to gluconate (NADPH)
   2-dehydro-L-idonate + hydron + NADPH(4-) -> D-gluconate + NADP(3-)  (cytosol)
   Genes: FHLAOEJC_00282

84. NADPH-dependent curcumin reductase
   curcumin + hydron + NADPH(4-) -> dihydrocurcumin + NADP(3-)  (cytosol)
   Genes: FHLAOEJC_02277

85. NADPH-dependent dihydrocurcumin reductase
   dihydrocurcumin + hydron + NADPH(4-) -> NADP(3-) + tetrahydrocurcumin  (cytosol)
   Genes: FHLAOEJC_02277

86. 3-sulfolactaldehyde reductase
   hydron + NADH(2-) + 3-sulfolactaldehyde(1-) -> 3-sulfopropanediol(1-) + NAD(1-)  (cytosol)
   Genes: FHLAOEJC_04861

87. ureidoglycolate dehydrogenase, EC 1.1.1.154, 1.1.1.350
   NAD(1-) + (-)-ureidoglycolate -> hydron + NADH(2-) + oxalurate  (cytosol)
   Genes: GAP

88. myo-Inositol:oxygen oxidoreductase, EC 1.13.99.1
   myo-inositol + dioxygen <-> D-glucopyranuronate + H2O + hydron  (cytosol)
   Genes: FHLAOEJC_00369

89. 3-(3-hydroxy-phenyl)propionate hydroxylase, EC 1.14.13.127
   3-(3-hydroxyphenyl)propanoate + hydron + NADH(2-) + dioxygen -> 3-(2,3-dihydroxyphenyl)propanoate + H2O + NAD(1-)  (cytosol)
   Genes: GAP

90. malate decarboxylating oxidoreductase (decarboxylating), EC 1.1.1.83
   (R)-malate(2-) + NAD(1-) -> CO2 + NADH(2-) + pyruvate  (cytosol)
   Genes: GAP

91. 3-hydroxycinnamate hydroxylase, EC 1.14.13.127
   trans-3-coumarate + hydron + NADH(2-) + dioxygen -> trans-caffeate + H2O + NAD(1-)  (cytosol)
   Genes: GAP

92. aldehyde dehydrogenase (phenylacetaldehyde, NAD), EC 1.2.1.39, 1.2.1.5
   H2O + NAD(1-) + phenylacetaldehyde <-> 2 hydron + NADH(2-) + phenylacetate  (cytosol)
   Genes: GAP

93. Propane-1,2-diol:NADP+ 1-oxidoreductase, EC 1.1.1
   hydron + (R)-lactaldehyde + NADPH(4-) -> (R)-propane-1,2-diol + NADP(3-)  (cytosol)
   Genes: GAP

94. lacaldehyde reductase (S-propane-1,2-diol forming)
   hydron + (S)-lactaldehyde + NADPH(4-) -> (S)-propane-1,2-diol + NADP(3-)  (cytosol)
   Genes: GAP

95. ring 1,2-phenylacetyl-CoA epoxidase (NADPH)
   hydron + NADPH(4-) + dioxygen + phenylacetyl-CoA(4-) -> H2O + NADP(3-) + 2-(1,2-epoxy-1,2-dihydrophenyl)acetyl-CoA(4-)  (cytosol)
   Genes: GAP

96. ring 1,2-epoxyphenylacetyl-CoA isomerase (oxepin-CoA forming)
   2-(1,2-epoxy-1,2-dihydrophenyl)acetyl-CoA(4-) <-> 2-oxepin-2(3H)-ylideneacetyl-CoA(4-)  (cytosol)
   Genes: GAP

97. phenylacetate-CoA ligase, EC 6.2.1.30
   ATP(4-) + coenzyme A(4-) + phenylacetate -> adenosine 5'-monophosphate(2-) + phenylacetyl-CoA(4-) + diphosphate(3-)  (cytosol)
   Genes: GAP

98. phenylacetyl-CoA thioesterase
   H2O + phenylacetyl-CoA(4-) -> coenzyme A(4-) + hydron + phenylacetate  (cytosol)
   Genes: GAP

99. 2-dehydro-3-deoxy-6-phosphogalactonate aldolase, EC 4.1.2.21, 4.1.2.55
   6-phosphonato-2-dehydro-3-deoxy-D-galactate(3-) <-> glyceraldehyde 3-phosphate(2-) + pyruvate  (cytosol)
   Genes: FHLAOEJC_00010

100. Glyceraldehyde-3-phosphate phosphatase
   glyceraldehyde 3-phosphate(2-) + H2O -> D-glyceraldehyde + phosphate  (cytosol)
   Genes: FHLAOEJC_02566

101. 2-keto-3-deoxy-L-rhamnonate aldolase
   2-dehydro-3-deoxy-L-rhamnonate <-> (S)-lactaldehyde + pyruvate  (cytosol)
   Genes: FHLAOEJC_01632

102. methylisocitrate lyase, EC 4.1.3.30
   (2S,3R)-3-hydroxybutane-1,2,3-tricarboxylate <-> pyruvate + succinate(2-)  (cytosol)
   Genes: GAP

103. 2-dehydro-3-deoxy-D-arabinonate Aldolase
   2-dehydro-3-deoxy-D-arabinonate <-> (Z)-1,2-ethenediol + pyruvate  (cytosol)
   Genes: GAP

104. acetyl-CoA:acetoacetyl-CoA transferase, EC 2.8.3.8, 2.8.3.9
   acetoacetate + acetyl-CoA(4-) -> acetoacetyl-CoA(4-) + acetate  (cytosol)
   Genes: GAP

105. Acetyl-CoA:hexanoate-CoA transferase, EC 2.8.3.8
   acetyl-CoA(4-) + hexanoate -> acetate + hexanoyl-CoA(4-)  (cytosol)
   Genes: GAP

106. 2-methylcitrate synthase, EC 2.3.3.5
   H2O + oxaloacetate(2-) + propionyl-CoA(4-) -> 2-methylcitrate(3-) + coenzyme A(4-) + hydron  (cytosol)
   Genes: GAP

107. 2-methylcitrate dehydratase, EC 4.2.1.79
   2-methylcitrate(3-) -> (Z)-but-2-ene-1,2,3-tricarboxylate + H2O  (cytosol)
   Genes: GAP

108. 2-methylisocitrate dehydratase, EC 4.2.1.99
   (Z)-but-2-ene-1,2,3-tricarboxylate + H2O <-> (2S,3R)-3-hydroxybutane-1,2,3-tricarboxylate  (cytosol)
   Genes: FHLAOEJC_04218

109. Methylmalonyl-CoA mutase
   succinyl-CoA(5-) -> (S)-methylmalonyl-CoA(5-)  (cytosol)
   Genes: FHLAOEJC_00997

110. glucuronate isomerase (D-galacturonate), EC 5.3.1.12
   aldehydo-D-galacturonate <-> D-tagaturonate  (cytosol)
   Genes: FHLAOEJC_00755

111. 2-hydroxy-6-ketonona-2,4-dienedioic acid hydrolase, EC 3.7.1.14
   H2O + 2-hydroxy-6-oxonona-2,4-dienedioate -> hydron + 2-oxopent-4-enoate + succinate(2-)  (cytosol)
   Genes: GAP

112. 2-oxopent-4-enoate hydratase, EC 4.2.1.80
   H2O + 2-oxopent-4-enoate -> (S)-4-hydroxy-2-oxopentanoate  (cytosol)
   Genes: GAP

113. 4-hydroxy-2-oxopentanoate aldolase, EC 4.1.2, 4.1.2.n4, 4.1.3.39
   (S)-4-hydroxy-2-oxopentanoate -> acetaldehyde + pyruvate  (cytosol)
   Genes: GAP

114. 2-hydroxy-6-ketononotrienedioate hydrolase, EC 3.7.1.14
   H2O + 2-hydroxy-6-oxonona-2,4,7-trienedioate -> fumarate(2-) + hydron + 2-oxopent-4-enoate  (cytosol)
   Genes: GAP

115. trehalose-6-phosphate hydrolase, EC 3.2.1.122, 3.2.1.93
   H2O + alpha,alpha-trehalose 6-phosphate(2-) -> D-glucopyranose 6-phosphate(2-) + D-glucopyranose  (cytosol)
   Genes: FHLAOEJC_04529

116. trehalose-phosphatase, EC 3.1.3.12
   H2O + alpha,alpha-trehalose 6-phosphate(2-) -> phosphate + alpha,alpha-trehalose  (cytosol)
   Genes: FHLAOEJC_02064

117. alpha,alpha-trehalase, EC 3.2.1.28
   H2O + alpha,alpha-trehalose -> 2 D-glucopyranose  (cytosol)
   Genes: FHLAOEJC_00323

118. UDPglucose 4-epimerase, EC 5.1.3.2
   UDP-alpha-D-glucose(2-) <-> UDP-alpha-D-galactose(2-)  (cytosol)
   Genes: FHLAOEJC_03635

119. hexokinase (D-mannose:ATP), EC 2.7.1.1, 2.7.1.7
   ATP(4-) + D-mannopyranose -> ADP(3-) + hydron + alpha-D-mannose 6-phosphate(2-)  (cytosol)

120. phosphomannomutase, EC 5.4.2.8
   alpha-D-mannose 1-phosphate(2-) <-> alpha-D-mannose 6-phosphate(2-)  (cytosol)
   Genes: FHLAOEJC_01857

121. mannose 6-phosphate phosphatase
   H2O + alpha-D-mannose 6-phosphate(2-) -> D-mannopyranose + phosphate  (cytosol)
   Genes: FHLAOEJC_03492 or FHLAOEJC_02566 or FHLAOEJC_00006 or FHLAOEJC_00161

122. L-ribulokinase (L-ribulose), EC 2.7.1.16
   ATP(4-) + L-ribulose -> ADP(3-) + hydron + L-ribulose 5-phosphate(2-)  (cytosol)
   Genes: FHLAOEJC_04275

123. 2-dehydro-3-deoxygluconokinase, EC 2.7.1.178, 2.7.1.45
   2-dehydro-3-deoxy-D-gluconate + ATP(4-) -> 2-dehydro-3-deoxy-6-phosphonato-D-gluconate(3-) + ADP(3-) + hydron  (cytosol)
   Genes: FHLAOEJC_00315

124. fructose-1-phosphate kinase, EC 2.7.1.56
   ATP(4-) + beta-D-fructofuranose 1-phosphate(2-) -> ADP(3-) + beta-D-fructofuranose 1,6-bisphosphate(4-) + hydron  (cytosol)
   Genes: FHLAOEJC_01714

125. L-fuculokinase, EC 2.7.1.51
   ATP(4-) + L-fuculose -> ADP(3-) + L-fuculose 1-phosphate(2-) + hydron  (cytosol)
   Genes: FHLAOEJC_01093

126. N-acetyl-D-mannosamine kinase, EC 2.7.1.60
   N-acetyl-D-mannosamine + ATP(4-) -> N-acetyl-D-mannopyranosamine 6-phosphate(2-) + ADP(3-) + hydron  (cytosol)
   Genes: FHLAOEJC_00622

127. N-acetylmannosamine 6-phosphate epimerase, EC 5.1.3.9
   N-acetyl-D-mannopyranosamine 6-phosphate(2-) <-> N-acetyl-D-glucosamine 6-phosphate(2-)  (cytosol)
   Genes: FHLAOEJC_00621

128. N-acetylglucosamine-6-phosphate deacetylase, EC 3.5.1.25
   N-acetyl-D-glucosamine 6-phosphate(2-) + H2O -> acetate + alpha-D-glucosamine 6-phosphate(1-)  (cytosol)
   Genes: FHLAOEJC_03717

129. glucosamine-6-phosphate deaminase, EC 3.5.99.6
   alpha-D-glucosamine 6-phosphate(1-) + H2O -> beta-D-fructofuranose 6-phosphate(2-) + ammonium  (cytosol)
   Genes: FHLAOEJC_03716

130. 2-dehydro-3-deoxygalactonokinase, EC 2.7.1.178, 2.7.1.58
   2-dehydro-3-deoxy-D-galactonate + ATP(4-) -> 6-phosphonato-2-dehydro-3-deoxy-D-galactate(3-) + ADP(3-) + hydron  (cytosol)
   Genes: FHLAOEJC_00009

131. Fructoselysine Kinase
   ATP(4-) + fructosyllysine(1+) -> ADP(3-) + fructoselysine 6-phosphate(1-) + hydron  (cytosol)
   Genes: FHLAOEJC_00481

132. ribose 1-phosphokinase
   ATP(4-) + alpha-D-ribose 1-phosphate(2-) -> ADP(3-) + hydron + alpha-D-ribose 1,5-bisphosphate(4-)  (cytosol)

133. ribose-1,5-bisphosphokinase, EC 2.7.4.23
   ATP(4-) + alpha-D-ribose 1,5-bisphosphate(4-) -> ADP(3-) + 5-O-phosphonato-alpha-D-ribofuranosyl diphosphate(5-)  (cytosol)
   Genes: GAP

134. rhamnulokinase, EC 2.7.1.5
   ATP(4-) + L-rhamnulose -> ADP(3-) + hydron + L-rhamnulose 1-phosphate(2-)  (cytosol)
   Genes: FHLAOEJC_04830

135. L-xylulokinase, EC 2.7.1.53
   ATP(4-) + L-xylulose -> ADP(3-) + hydron + L-xylulose 5-phosphate(2-)  (cytosol)
   Genes: FHLAOEJC_04275

136. 6-deoxy-6-sulfofructose kinase
   ATP(4-) + 6-deoxy-6-sulfo-D-fructofuranose(1-) -> ADP(3-) + hydron + 6-deoxy-6-sulfo-D-fructofuranose 1-phosphate(3-)  (cytosol)
   Genes: FHLAOEJC_04860

137. 6-deoxy-6-sulfofructose-1-phosphate aldolase
   6-deoxy-6-sulfo-D-fructofuranose 1-phosphate(3-) -> glycerone phosphate(2-) + 3-sulfolactaldehyde(1-)  (cytosol)
   Genes: FHLAOEJC_04862

138. Allose kinase, EC 2.7.1.55
   aldehydo-D-allose + ATP(4-) -> ADP(3-) + D-allose 6-phosphate(2-) + hydron  (cytosol)
   Genes: GAP

139. Allose 6-phosphate isomerase, EC 5.3.1.6
   D-allose 6-phosphate(2-) <-> D-psicose 6-phosphate(2-)  (cytosol)
   Genes: GAP

140. ?-D-ribose 1-methylphosphonate 5-triphosphate synthase
   ATP(4-) + methylphosphonate(1-) -> adenine + alpha-D-ribose 1-methylphosphonate 5-triphosphate(5-)  (cytosol)
   Genes: GAP

141. RPnTP hydrolase
   H2O + alpha-D-ribose 1-methylphosphonate 5-triphosphate(5-) -> hydron + diphosphate(3-) + alpha-D-ribose 1-methylphosphonate 5-phosphate(3-)  (cytosol)
   Genes: GAP

142. carbon-phosphorous lyase
   alpha-D-ribose 1-methylphosphonate 5-phosphate(3-) -> methane + 5-phosphonato-alpha-D-ribose cyclic-1,2-phosphate(3-)  (cytosol)
   Genes: GAP

143. 5-phospho-?-D-ribosyl 1,2-cyclic phosphate phosphodiesterase
   H2O + 5-phosphonato-alpha-D-ribose cyclic-1,2-phosphate(3-) -> hydron + alpha-D-ribose 1,5-bisphosphate(4-)  (cytosol)
   Genes: GAP

144. arabinose-5-phosphate isomerase, EC 5.3.1.13
   D-ribulose 5-phosphate(2-) <-> aldehydo-D-arabinose 5-phosphate(2-)  (cytosol)
   Genes: FHLAOEJC_00644 or FHLAOEJC_01188

145. L-rhamnose isomerase, EC 5.3.1.14
   L-rhamnopyranose <-> L-rhamnulose  (cytosol)
   Genes: FHLAOEJC_04832

146. L(+)-tartrate dehydratase, EC 4.2.1.32
   L-tartrate(2-) -> H2O + oxaloacetate(2-)  (cytosol)
   Genes: FHLAOEJC_00792 and FHLAOEJC_00793

147. D-mannonate hydrolyase, EC 4.2.1.8
   D-mannonate -> 2-dehydro-3-deoxy-D-gluconate + H2O  (cytosol)
   Genes: FHLAOEJC_04581

148. altronate hydrolase, EC 4.2.1.7
   D-altronate -> 2-dehydro-3-deoxy-D-gluconate + H2O  (cytosol)
   Genes: FHLAOEJC_00756

149. xylose isomerase, EC 5.3.1.5
   D-xylopyranose <-> D-xylulose  (cytosol)
   Genes: FHLAOEJC_00257

150. Phosphoglycolate phosphatase, EC 3.1.3.18
   2-phosphonatoglycolate(3-) + H2O -> glycolate + phosphate  (cytosol)
   Genes: FHLAOEJC_00470

151. Glycolate oxidase
   glycolate + ubiquinone-8 -> glyoxylate + ubiquinol-8  (cytosol)
   Genes: FHLAOEJC_00877

152. Glycolate oxidase
   glycolate + menaquinone-8 -> glyoxylate + menaquinol-8  (cytosol)
   Genes: FHLAOEJC_00878 and FHLAOEJC_00879 and FHLAOEJC_00881

153. Glycolate oxidase
   2-demethylmenaquinone-8 + glycolate -> 2-demethylmenaquinol-8 + glyoxylate  (cytosol)
   Genes: FHLAOEJC_00878 and FHLAOEJC_00879 and FHLAOEJC_00881

154. adenosine hydrolase, EC 3.2.2.1, 3.2.2.7, 3.2.2.8
   adenosine + H2O -> adenine + D-ribofuranose  (cytosol)
   Genes: FHLAOEJC_04307

155. L-arabinose isomerase, EC 5.3.1.4, 5.3.1.5
   aldehydo-L-arabinose <-> L-ribulose  (cytosol)
   Genes: FHLAOEJC_04276

156. L-fucose isomerase, EC 5.3.1.3
   alpha-L-fucose <-> L-fuculose  (cytosol)
   Genes: FHLAOEJC_01096

157. 2-O-alpha-mannosyl-6-phosphate-D-glycerate hydrolase, EC 3.2.1.170
   H2O + 2-O-(6-phospho-alpha-D-mannosyl)-D-glycerate -> D-glycerate + alpha-D-mannose 6-phosphate(2-)  (cytosol)
   Genes: FHLAOEJC_03661

158. N-acetylmuramate 6-phosphate hydrolase, EC 4.2.1.126
   N-acetyl-beta-muramate 6-phosphate + H2O -> N-acetyl-D-glucosamine 6-phosphate(2-) + (R)-lactate  (cytosol)
   Genes: FHLAOEJC_01461

159. Cytidine hydrolase, EC 3.2.2.3, 3.2.2.8
   cytidine + H2O -> cytosine + D-ribofuranose  (cytosol)
   Genes: FHLAOEJC_01720 or FHLAOEJC_03739 or FHLAOEJC_04307

160. Taurine dioxygenase, EC 1.14.11.17
   2-oxoglutarate(2-) + dioxygen + taurine -> ammonioacetaldehyde + CO2 + hydron + sulfite + succinate(2-)  (cytosol)
   Genes: FHLAOEJC_04075

161. phosphopentomutase 2 (deoxyribose), EC 5.4.2.7
   2-deoxy-alpha-D-ribose 1-phosphate(2-) <-> 2-deoxy-D-ribofuranose 5-phosphate(2-)  (cytosol)
   Genes: FHLAOEJC_04353

162. deoxyribose-phosphate aldolase, EC 4.1.2.4
   2-deoxy-D-ribofuranose 5-phosphate(2-) -> acetaldehyde + glyceraldehyde 3-phosphate(2-)  (cytosol)
   Genes: FHLAOEJC_04355

163. N-Acetylneuraminate lyase, EC 4.1.3.3
   N-acetyl-beta-neuraminate -> N-acetyl-D-mannosamine + pyruvate  (cytosol)
   Genes: FHLAOEJC_00619

164. glucarate dehydratase, EC 4.2.1.40
   D-glucarate(2-) -> 5-dehydro-4-deoxy-D-glucarate(2-) + H2O  (cytosol)
   Genes: FHLAOEJC_01111 or FHLAOEJC_01112

165. 5-dehydro-4-deoxyglucarate aldolase, EC 4.1.2.20
   5-dehydro-4-deoxy-D-glucarate(2-) -> 2-hydroxy-3-oxopropanoate + pyruvate  (cytosol)
   Genes: FHLAOEJC_00722

166. hydroxypyruvate isomerase, EC 5.3.1.22
   3-hydroxypyruvate <-> 2-hydroxy-3-oxopropanoate  (cytosol)
   Genes: FHLAOEJC_03868

167. Arbutin 6-phosphate glucohydrolase, EC 3.2.1.86
   arbutin 6-phosphate(2-) + H2O -> D-glucopyranose 6-phosphate(2-) + hydroquinone  (cytosol)
   Genes: FHLAOEJC_01011 or FHLAOEJC_04953

168. Phytase (periplasm)
   6 H2O + myo-inositol hexakisphosphate(12-) -> myo-inositol + 6 phosphate  (periplasm)
   Genes: FHLAOEJC_03249

169. alpha,alpha-trehalase (periplasm), EC 3.2.1.28
   H2O + alpha,alpha-trehalose -> 2 D-glucopyranose  (periplasm)
   Genes: FHLAOEJC_02915

170. Lyxose isomerase, EC 5.3.1.-
   L-lyxopyranose -> L-xylulose  (cytosol)
   Genes: FHLAOEJC_04831

171. aldose-1-epimerase, EC 5.1.3.3
   beta-D-galactose -> alpha-D-galactose  (periplasm)
   Genes: FHLAOEJC_03638

172. UDPgalactose pyrophosphohydrolase, EC 3.6.1.45
   H2O + UDP-alpha-D-galactose(2-) -> alpha-D-galactose 1-phosphate(2-) + 2 hydron + uridine 5'-monophosphate(2-)  (periplasm)
   Genes: FHLAOEJC_03890

173. D-galactose 1-phosphatase, EC 3.1.3.94
   alpha-D-galactose 1-phosphate(2-) + H2O -> alpha-D-galactose + phosphate  (periplasm)
   Genes: FHLAOEJC_03224

174. UDP-N-acetyl-D-glucosamine pyrophosphohydrolase (periplasm), EC 3.6.1.45
   H2O + UDP-N-acetyl-alpha-D-glucosamine(2-) -> N-acetyl-alpha-D-glucosamine 1-phosphate(2-) + 2 hydron + uridine 5'-monophosphate(2-)  (periplasm)
   Genes: FHLAOEJC_03890

175. N-acetyl-D-glucosamine 1-phosphatase (periplasm), EC 3.1.3.10
   N-acetyl-alpha-D-glucosamine 1-phosphate(2-) + H2O -> N-acetyl-D-glucosamine + phosphate  (periplasm)

176. UDP-N-acetyl-D-galactosamine pyrophosphohydrolase (periplasm), EC 3.6.1.45
   H2O + UDP-N-acetyl-alpha-D-galactosamine(2-) -> N-acetyl-alpha-D-galactosamine 1-phosphate(2-) + 2 hydron + uridine 5'-monophosphate(2-)  (periplasm)
   Genes: FHLAOEJC_03890

177. N-acetyl-D-galactosamine 1-phosphatase (periplasm), EC 3.1.3.10
   N-acetyl-alpha-D-galactosamine 1-phosphate(2-) + H2O -> N-acetyl-alpha-D-galactosamine + phosphate  (periplasm)

178. UDP-D-glucuronate pyrophosphohydrolase (periplasm)
   H2O + UDP-alpha-D-glucuronate(3-) -> 1-phosphonato-alpha-D-glucuronate(3-) + 2 hydron + uridine 5'-monophosphate(2-)  (periplasm)
   Genes: FHLAOEJC_03890

179. Glucuronate 1-phosphate phosphatase (periplasm)
   1-phosphonato-alpha-D-glucuronate(3-) + H2O -> D-glucopyranuronate + phosphate  (periplasm)

180. b-galactosidase, EC 3.2.1.108, 3.2.1.23
   H2O + lactose -> alpha-D-galactose + D-glucopyranose  (periplasm)
   Genes: FHLAOEJC_01754

181. L-fucose isomerase, EC 5.3.1.3
   D-arabinopyranose <-> D-ribulose  (cytosol)
   Genes: FHLAOEJC_01096

182. ribose 5-phosphate phosphatase
   H2O + D-ribofuranose 5-phosphate(2-) -> phosphate + D-ribofuranose  (periplasm)
   Genes: FHLAOEJC_04630 or FHLAOEJC_04096

183. Uridine hydrolase, EC 3.2.2.3
   H2O + uridine -> D-ribofuranose + uracil  (cytosol)
   Genes: FHLAOEJC_01720 or FHLAOEJC_03739 or FHLAOEJC_04307

184. galactarate dehydratase, EC 4.2.1.42
   galactarate(2-) -> 5-dehydro-4-deoxy-D-glucarate(2-) + H2O  (cytosol)
   Genes: FHLAOEJC_00719

185. glycerol 2-phosphate phosphatase (periplasmic), EC 3.1.3.19
   glycerol 2-phosphate(2-) + H2O -> glycerol + phosphate  (periplasm)
   Genes: FHLAOEJC_04630 or FHLAOEJC_04096

186. UDPglucose pyrophosphohydrolase, EC 3.6.1.45, 3.6.1.8, 3.6.1.9
   H2O + UDP-alpha-D-glucose(2-) -> D-glucopyranose 1-phosphate(2-) + 2 hydron + uridine 5'-monophosphate(2-)  (periplasm)
   Genes: FHLAOEJC_03890

187. galactonate dehydratase, EC 4.2.1.140, 4.2.1.6
   D-galactonate -> 2-dehydro-3-deoxy-D-galactonate + H2O  (cytosol)
   Genes: FHLAOEJC_00012

188. 2-deoxyglucose-6-phosphatase, EC 3.1.3.68
   2-deoxy-D-glucopyranose 6-phosphate(2-) + H2O -> 2-deoxy-D-glucopyranose + phosphate  (cytosol)
   Genes: FHLAOEJC_00161 or FHLAOEJC_02566 or FHLAOEJC_01588 or FHLAOEJC_03925

189. 6-phospho-beta-glucosidase
   6-phosphonato-beta-D-glucosyl-(1->4)-D-glucose(2-) + H2O -> D-glucopyranose 6-phosphate(2-) + D-glucopyranose  (cytosol)
   Genes: FHLAOEJC_02576 or FHLAOEJC_04953

190. D(-)-tartrate dehydratase, EC 4.2.1.81
   D-tartrate(2-) -> H2O + oxaloacetate(2-)  (cytosol)
   Genes: FHLAOEJC_04684

191. fructoselysine 3-epimerase
   psicosyllysine(1+) <-> fructosyllysine(1+)  (cytosol)
   Genes: FHLAOEJC_00482

192. cyclic bis(3->5')diguanylate phosphodiesterase
   c-di-GMP(2-) + H2O -> pGpG(3-) + hydron  (cytosol)
   Genes: FHLAOEJC_01387 or FHLAOEJC_00316 or FHLAOEJC_02821

193. Phosphogluconate phosphatase
   6-phosphonatooxy-D-gluconate + H2O -> D-gluconate + phosphate  (cytosol)
   Genes: FHLAOEJC_04963 or FHLAOEJC_01206

194. glycerol-2-phosphate phosphatase, EC 3.1.3.19
   glycerol 2-phosphate(2-) + H2O -> glycerol + phosphate  (cytosol)
   Genes: FHLAOEJC_01355

195. 2-hydroxyethyldisulfide reductase
   2,2'-dithiodiethanol + 2 glutathionate(1-) -> glutathione disulfide(2-) + 2 mercaptoethanol  (cytosol)
   Genes: FHLAOEJC_00858 or FHLAOEJC_01579

196. chito-oligosaccharide mono-deacetylase
   diacetylchitobiose-6'-phosphate(2-) + H2O -> acetate + N'-monoacetylchitobiose-6'-phosphate(1-)  (cytosol)
   Genes: FHLAOEJC_02575

197. monoacetylchitobiose-6-phosphate hydrolase
   H2O + N'-monoacetylchitobiose-6'-phosphate(1-) -> N-acetyl-D-glucosamine 6-phosphate(2-) + 2-ammonio-2-deoxy-D-glucopyranose  (cytosol)
   Genes: FHLAOEJC_02576

198. erythrose-4-phosphate phosphatase
   D-erythrose 4-phosphate(2-) + H2O -> D-erythrose + phosphate  (cytosol)
   Genes: FHLAOEJC_03492 or FHLAOEJC_01588 or FHLAOEJC_01206 or FHLAOEJC_00161 or FHLAOEJC_02566

199. Ribulose-5-Phosphate Phosphatase
   H2O + D-ribulose 5-phosphate(2-) -> phosphate + D-ribulose  (cytosol)
   Genes: FHLAOEJC_01588

200. 3-phosphohydroxypyruvate phosphatase
   3-phosphonatooxypyruvate(3-) + H2O -> 3-hydroxypyruvate + phosphate  (cytosol)
   Genes: FHLAOEJC_02664

201. sulfoquinovosidase
   H2O + 3-(alpha-D-6-sulfoquinovosyl)-sn-glycerol(1-) -> glycerol + 6-sulfo-alpha-D-quinovose(1-)  (cytosol)
   Genes: FHLAOEJC_04866

202. sulfoquinovose isomerase
   6-sulfo-alpha-D-quinovose(1-) -> 6-deoxy-6-sulfo-D-fructofuranose(1-)  (cytosol)
   Genes: FHLAOEJC_04864

203. D-fructose 1-phosphate phosphatase
   beta-D-fructofuranose 1-phosphate(2-) + H2O -> beta-D-fructofuranose + phosphate  (cytosol)
   Genes: FHLAOEJC_01206 or FHLAOEJC_01588 or FHLAOEJC_03492 or FHLAOEJC_00006

204. b-galactosidase, EC 3.2.1.108, 3.2.1.23
   H2O + lactose -> alpha-D-galactose + D-glucopyranose  (cytosol)
   Genes: GAP

205. D-xylonate dehydratase
   D-xylonate <-> 2-dehydro-3-deoxy-D-arabinonate + H2O  (cytosol)
   Genes: GAP

206. phenylhydantoinase
   D-5-phenylhydantoin + H2O -> N-carbamoyl-D-phenylglycine  (cytosol)
   Genes: GAP

207. hydroxyphenylacetyl-CoA thioesterase
   3,4-dihydroxyphenylacetyl-CoA(4-) + H2O -> (3,4-dihydroxyphenyl)acetate + coenzyme A(4-) + hydron  (cytosol)
   Genes: GAP

208. L-rhamnonate dehydratase
   L-rhamnonate <-> H2O + 2-dehydro-3-deoxy-L-rhamnonate  (cytosol)
   Genes: GAP

Subsystem: Alternate Carbon Metabolism